One subsystem of SRR9220227.asm1 (Gibbons-Lab/2021_microbiome_course_data), a genome-scale metabolic model of an organism or community that the file does not name: 15 reactions and 31 genes.
The model file names no subsystems; reactions are grouped by the subsystem or pathway that their identifiers have in BiGG, VMH, KEGG or MetaCyc, so a group may be only a fragment of its pathway.

- D-Glucose 6-phosphate + Nicotinamide adenine dinucleotide phosphate <=> 6-phospho-D-glucono-1,5-lactone + H+ + Nicotinamide adenine dinucleotide phosphate - reduced in the cytosol. Glucose 6-phosphate dehydrogenase (EC 1.1.1.363, 1.1.1.49), encoded by k141_249_150.
- 6-phospho-D-glucono-1,5-lactone + H2O => 6-Phospho-D-gluconate + H+ in the cytosol. 6-phosphogluconolactonase (EC 3.1.1.31), encoded by k141_249_150 or k141_349_21 or k141_53_71 or k141_688_4.
- 6-Phospho-D-gluconate => 2-Dehydro-3-deoxy-D-gluconate 6-phosphate + H2O in the cytosol. 6-phosphogluconate dehydratase (EC 4.2.1.12), encoded by k141_249_149 or k141_338_74 or k141_471_7.
- 2-Dehydro-3-deoxy-D-gluconate 6-phosphate => Glyceraldehyde 3-phosphate + Pyruvate in the cytosol. 2-dehydro-3-deoxy-phosphogluconate aldolase (EC 4.1.2.14, 4.1.2.55), encoded by k141_249_148 or k141_335_138.
- Glyceraldehyde 3-phosphate + Sedoheptulose 7-phosphate <=> D-Erythrose 4-phosphate + D-Fructose 6-phosphate in the cytosol. Transaldolase (EC 2.2.1.2), encoded by k141_117_24 or k141_274_130 or k141_732_3.
- Sedoheptulose 1,7-bisphosphate <=> Dihydroxyacetone phosphate + D-Erythrose 4-phosphate in the cytosol. Sedoheptulose 1,7-bisphosphate D-glyceraldehyde-3-phosphate-lyase (EC 4.1.2.13), encoded by k141_496_4 or k141_511_19 or k141_549_143 or k141_81_26 or k141_91_18.
- D-Erythrose 4-phosphate + D-Xylulose 5-phosphate <=> D-Fructose 6-phosphate + Glyceraldehyde 3-phosphate in the cytosol. Transketolase (EC 2.2.1.1), encoded by k141_274_129 or k141_81_40 or k141_869_1.
- Alpha-D-Ribose 5-phosphate + D-Xylulose 5-phosphate <=> Glyceraldehyde 3-phosphate + Sedoheptulose 7-phosphate in the cytosol. Transketolase (EC 2.2.1.1), encoded by k141_274_129 or k141_81_40 or k141_869_1.
- ATP + Sedoheptulose 7-phosphate => ADP + H+ + Sedoheptulose 1,7-bisphosphate in the cytosol. Phosphofructokinase (s7p) (EC 2.7.1.11), encoded by k141_400_27.
- H2O + Sedoheptulose 1,7-bisphosphate => Phosphate + Sedoheptulose 7-phosphate in the cytosol. Sedoheptulose-bisphosphatase (EC 3.1.3.11, 3.1.3.37), encoded by k141_400_36.
- 6-Phospho-D-gluconate + Nicotinamide adenine dinucleotide phosphate => CO2 + Nicotinamide adenine dinucleotide phosphate - reduced + D-Ribulose 5-phosphate in the cytosol. Phosphogluconate dehydrogenase (EC 1.1.1.351, 1.1.1.44), encoded by k141_549_41 or k141_619_12 or k141_91_4.
- D-Ribulose 5-phosphate <=> D-Xylulose 5-phosphate in the cytosol. Ribulose 5-phosphate 3-epimerase (EC 5.1.3.1), encoded by k141_42_137 or k141_498_5 or k141_618_2.
- Alpha-D-Ribose 5-phosphate <=> D-Ribulose 5-phosphate in the cytosol. Ribose-5-phosphate isomerase (EC 5.3.1.6), encoded by k141_498_11 or k141_81_15.
- D-Glucose 6-phosphate <=> Beta D glucose 6 phosphate in the cytosol. Glucose 6 phosphate isomerase (EC 5.1.3.15, 5.3.1.9), encoded by k141_461_25.
- Beta D glucose 6 phosphate + Nicotinamide adenine dinucleotide phosphate => 6-phospho-D-glucono-1,5-lactone + H+ + Nicotinamide adenine dinucleotide phosphate - reduced in the cytosol. Beta-D-Glucose-6-phosphate NADP+ 1-oxoreductase (EC 1.1.1.363, 1.1.1.49), encoded by k141_249_150.

Genes: k141_249_148, k141_335_138, k141_249_149, k141_338_74, k141_471_7, k141_496_4, k141_511_19, k141_549_143, k141_81_26, k141_91_18, k141_249_150, k141_461_25, k141_549_41, k141_619_12, k141_91_4, k141_400_27, k141_349_21, k141_53_71, k141_688_4, k141_42_137, k141_498_5, k141_618_2, k141_498_11, k141_81_15, k141_400_36, k141_117_24, k141_274_130, k141_732_3, k141_274_129, k141_81_40, k141_869_1

Subsystem: Pentose phosphate pathway